human_bile_acid_synthesis (matthiaskoenig/hepatonet2): genome-scale metabolic model of Homo sapiens
File human_bile_acid_synthesis.xml in the GitHub repository matthiaskoenig/hepatonet2.

The model has 185 reactions, 246 metabolites and 58 genes. Metabolites by compartment: cytosol 114, endoplasmic reticulum 50, peroxisome/glyoxysome 40, mitochondria 40, extracellular space 2.
The model file names no subsystems; reactions are grouped by the subsystem or pathway that their identifiers have in BiGG, VMH, KEGG or MetaCyc, so a group may be only a fragment of its pathway.

Subsystems (reactions, genes):
- Bile acid synthesis: 148, 55
- Bile Acid Biosynthesis: 36, 19
- Purine and Pyrimidine Biosynthesis: 1, 1